Metabolic pathways - Pseudoalteromonas distincta (part 8 of 8)
KEGG pathway pdv01100
Organism: Pseudoalteromonas distincta (Prokaryotes > Bacteria > other Gammaproteobacteria > Pseudoalteromonas)
Genes are placed on KEGG's reference pathway by orthology. The organism may not use every step.

[Further reactions]
* Phosphatidylglycerophosphate <=> Phosphatidylglycerol. Phosphatidylglycerophosphate + H2O <=> Phosphatidylglycerol + Orthophosphate (R02029, EC 3.1.3.27). Catalysed by phosphatidylglycerophosphatase A: FFU37_11875.
* D-Glucose 6-phosphate <=> D-Glucose. ATP + D-Glucose <=> ADP + D-Glucose 6-phosphate (R00299, EC 2.7.1.2). Catalysed by glucokinase: glk.
* D-Glucose 6-phosphate <=> D-Fructose 6-phosphate (R00771, EC 5.3.1.9). Catalysed by glucose-6-phosphate isomerase: FFU37_09225.
* Lactosylceramide <=> Glucosylceramide. Lactosylceramide + H2O <=> Glucosylceramide + D-Galactose (R03355, EC 3.2.1.23). Catalysed by beta-galactosidase: FFU37_12125.
* Glutathione <=> Cys-Gly. Glutathione + H2O <=> Cys-Gly + L-Glutamate (R00494, EC 3.4.19.13). Catalysed by gamma-glutamyltranspeptidase / glutathione hydrolase: ggt (FFU37_06820), ggt (FFU37_10370).
* Cys-Gly <=> Glycine + L-Cysteine. Cys-Gly + H2O <=> L-Cysteine + Glycine (R00899, EC 3.4.11.1, 3.4.11.2, 3.4.11.23, 3.4.13.-). Catalysed by leucyl aminopeptidase: FFU37_02270, pepA (FFU37_12255), FFU37_19455; aminopeptidase N: pepN (FFU37_07385); dipeptidase D: FFU37_10950; PepB aminopeptidase: pepB (FFU37_11965).
* Glutathione <=> (5-L-Glutamyl)-L-amino acid. Glutathione + L-Amino acid <=> Cys-Gly + (5-L-Glutamyl)-L-amino acid (R01262, EC 2.3.2.2). Catalysed by gamma-glutamyltranspeptidase / glutathione hydrolase: ggt.
* Glutathione <=> R-S-Glutathione. RX + Glutathione <=> Halide + R-S-Glutathione (R03522, EC 2.5.1.18). Catalysed by glutathione S-transferase: FFU37_01815, FFU37_07565, FFU37_10240, FFU37_17960, FFU37_18110, FFU37_18890.
* R-S-Glutathione <=> R-S-Cysteinylglycine. R-S-Glutathione + H2O <=> R-S-Cysteinylglycine + L-Glutamate (R03916, EC 2.3.2.2). Catalysed by gamma-glutamyltranspeptidase / glutathione hydrolase: ggt.
* R-S-Cysteinylglycine <=> S-Substituted L-cysteine. R-S-Cysteinylglycine + H2O <=> S-Substituted L-cysteine + Glycine (R04951, EC 3.4.11.1, 3.4.11.2, 3.4.11.23, 3.4.13.-). Catalysed by leucyl aminopeptidase: FFU37_02270, pepA, FFU37_19455; aminopeptidase N: pepN; dipeptidase D: FFU37_10950; PepB aminopeptidase: pepB.
* Glutathione disulfide <=> Glutathione. 2 Glutathione + NADP+ <=> Glutathione disulfide + NADPH + H+ (R00115, EC 1.8.1.7). Catalysed by glutathione reductase (NADPH): gorA (FFU37_00825).
* Glutathione disulfide <=> Glutathione. Hydrogen peroxide + 2 Glutathione <=> Glutathione disulfide + 2 H2O (R00274, EC 1.11.1.9). Catalysed by glutathione peroxidase: FFU37_01825, FFU37_08640, FFU37_15790.
* Glutathione disulfide <=> Glutathione. 2 Glutathione + ROOH <=> Glutathione disulfide + H2O + ROH (R12578, EC 1.11.1.27). Catalysed by glutathione-dependent peroxiredoxin: FFU37_03010; glutaredoxin/glutathione-dependent peroxiredoxin: FFU37_13300.
* L-Fucose <=> L-Fucono-1,5-lactone. L-Fucose + NAD+ <=> L-Fucono-1,5-lactone + NADH + H+ (R08926, EC 1.1.1.122). Catalysed by D-threo-aldose 1-dehydrogenase: FFU37_17375.
* 4-Hydroxy-2-oxoglutarate <=> Glyoxylate. 4-Hydroxy-2-oxoglutarate <=> Pyruvate + Glyoxylate (R00470, EC 4.1.3.42). Catalysed by 2-dehydro-3-deoxyphosphogluconate aldolase / (4S)-4-hydroxy-2-oxoglutarate aldolase: FFU37_05675, eda.
* L-Asparagine <=> L-Aspartate. ATP + L-Aspartate + Ammonia <=> AMP + Diphosphate + L-Asparagine (R00483, EC 6.3.1.1). Catalysed by aspartate--ammonia ligase: FFU37_16460.
* L-Asparagine <=> L-Aspartate. L-Asparagine + H2O <=> L-Aspartate + Ammonia (R00485, EC 3.5.1.1). Catalysed by L-asparaginase: ansA (FFU37_06175); L-asparaginase / beta-aspartyl-peptidase: FFU37_09205.
* L-Asparagine <=> L-Aspartate. ATP + L-Aspartate + L-Glutamine + H2O <=> AMP + Diphosphate + L-Asparagine + L-Glutamate (R00578, EC 6.3.5.4). Catalysed by asparagine synthase (glutamine-hydrolysing): FFU37_06395.
* ITP <=> IDP. ITP + H2O <=> IDP + Orthophosphate (R00719, EC 3.6.1.73). Catalysed by inosine/xanthosine triphosphatase: yjjX (FFU37_01780).
* ITP <=> IMP. ITP + H2O <=> IMP + Diphosphate (R00720, EC 3.6.1.66). Catalysed by XTP/dITP diphosphohydrolase: FFU37_13000; nucleoside triphosphate diphosphatase: mazG.
* ITP <=> IDP. ATP + IDP <=> ADP + ITP (R00722, EC 2.7.4.6). Catalysed by nucleoside-diphosphate kinase: FFU37_18210.
* Ethanol <=> Acetaldehyde. Ethanol + NADP+ <=> Acetaldehyde + NADPH + H+ (R00746, EC 1.1.1.2). Catalysed by alcohol dehydrogenase (NADP+): FFU37_10985.
* Ethanol <=> Acetaldehyde. Ethanol + NAD+ <=> Acetaldehyde + NADH + H+ (R00754, EC 1.1.1.1). Catalysed by S-(hydroxymethyl)glutathione dehydrogenase / alcohol dehydrogenase: FFU37_06065; alcohol dehydrogenase, propanol-preferring: adhP.
* Mannitol <=> D-Fructose. Mannitol + NAD+ <=> D-Fructose + NADH + H+ (R00868, EC 1.1.1.67). Catalysed by mannitol 2-dehydrogenase: FFU37_18870.
* ADP-ribose <=> D-Ribose 5-phosphate. ADP-ribose + H2O <=> AMP + D-Ribose 5-phosphate (R01054, EC 3.6.1.13, 3.6.1.-). Catalysed by ADP-ribose diphosphatase: FFU37_12915; ADP compounds hydrolase: nudE (FFU37_14165).
* O-Acetyl-L-homoserine <=> L-Homocysteine. O-Acetyl-L-homoserine + Hydrogen sulfide <=> L-Homocysteine + Acetate (R01287, EC 2.5.1.49). Catalysed by O-acetylhomoserine (thiol)-lyase: FFU37_16940.
* 2-Oxosuccinamate <=> Oxaloacetate. 2-Oxosuccinamate + H2O <=> Oxaloacetate + Ammonia (R00348, EC 3.5.1.3). Catalysed by omega-amidase: FFU37_16035.
* 1,4-beta-D-Xylan <=> D-Xylose. D-Xylose + 1,4-beta-D-Xylan <=> 1,4-beta-D-Xylan + H2O (R01433, EC 3.2.1.37). Catalysed by xylan 1,4-beta-xylosidase: FFU37_07820.
* D-Xylose <=> D-Xylonolactone. D-Xylose + NAD+ <=> D-Xylonolactone + NADH + H+ (R01429, EC 1.1.1.175). Catalysed by D-xylose 1-dehydrogenase: FFU37_16575.
* D-Xylose <=> D-Xylulose (R01432, EC 5.3.1.5). Catalysed by xylose isomerase: xylA.
* Cob(I)alamin <=> Cobamide coenzyme. ATP + Cob(I)alamin <=> Triphosphate + Cobamide coenzyme (R01492, EC 2.5.1.17). Catalysed by cob(I)alamin adenosyltransferase: cobO.
* Deoxycytidine <=> dCMP. dCMP + H2O <=> Deoxycytidine + Orthophosphate (R01664, EC 3.1.3.5, 3.1.3.-). Catalysed by 5'/3'-nucleotidase: surE; pyrimidine 5'-nucleotidase: FFU37_01775; 5'-nucleotidase / UDP-sugar diphosphatase: FFU37_10745, FFU37_19680.
* Pyridoxal <=> Pyridoxamine. Pyridoxamine + H2O + Oxygen <=> Pyridoxal + Ammonia + Hydrogen peroxide (R01710, EC 1.4.3.5). Catalysed by pyridoxamine 5'-phosphate oxidase: pdxH.
* Pyridoxal <=> Pyridoxine. Pyridoxine + Oxygen <=> Pyridoxal + Hydrogen peroxide (R01711, EC 1.4.3.5). Catalysed by pyridoxamine 5'-phosphate oxidase: pdxH.
* (R)-S-Lactoylglutathione <=> (R)-Lactate. (R)-S-Lactoylglutathione + H2O <=> Glutathione + (R)-Lactate (R01736, EC 3.1.2.6). Catalysed by hydroxyacylglutathione hydrolase: gloB (FFU37_04285), FFU37_06140.
* O-Acetyl-L-homoserine <=> L-Homoserine. Acetyl-CoA + L-Homoserine <=> CoA + O-Acetyl-L-homoserine (R01776, EC 2.3.1.31). Catalysed by homoserine O-acetyltransferase/O-succinyltransferase: FFU37_15880; homoserine O-succinyltransferase/O-acetyltransferase: metA.
* Glutathionylspermidine <=> Spermidine + Glutathione. ATP + Glutathione + Spermidine <=> ADP + Orthophosphate + Glutathionylspermidine (R01917, EC 6.3.1.8). Catalysed by glutathionylspermidine amidase/synthetase: FFU37_02065.
* Glutathionylspermidine <=> Spermidine + Glutathione. Glutathionylspermidine + H2O <=> Glutathione + Spermidine (R01918, EC 3.5.1.78). Catalysed by glutathionylspermidine amidase/synthetase: FFU37_02065.
* O-Acetyl-L-homoserine <=> L-Homocysteine. O-Acetyl-L-homoserine + Thiosulfate + Thioredoxin + H+ <=> L-Homocysteine + Sulfite + Thioredoxin disulfide + Acetate (R02026). Catalysed by cystathionine gamma-synthase: metB; O-acetylhomoserine (thiol)-lyase: FFU37_16940.
* Arachidonate <=> Phosphatidylcholine. Phosphatidylcholine + H2O <=> 1-Acyl-sn-glycero-3-phosphocholine + Arachidonate (R01317, EC 3.1.1.4). Catalysed by phospholipase A1/A2: FFU37_16335.
* Nicotinamide-beta-riboside <=> Nicotinamide. Nicotinamide-beta-riboside + Orthophosphate <=> Nicotinamide + alpha-D-Ribose 1-phosphate (R02294, EC 2.4.2.1). Catalysed by purine-nucleoside phosphorylase: deoD.
* Nicotinamide-beta-riboside <=> Nicotinamide D-ribonucleotide. Nicotinamide D-ribonucleotide + H2O <=> Nicotinamide-beta-riboside + Orthophosphate (R02323, EC 3.1.3.5). Catalysed by 5'/3'-nucleotidase: surE; 5'-nucleotidase / UDP-sugar diphosphatase: FFU37_10745, FFU37_19680.
* Nicotinamide D-ribonucleotide <=> NAD+. NAD+ + H2O <=> AMP + Nicotinamide D-ribonucleotide (R00103, EC 3.6.1.22, 3.6.1.9). Catalysed by NAD+ diphosphatase: nudC; nucleoside triphosphate diphosphatase: mazG.
* Nicotinamide D-ribonucleotide <=> NAD+. ATP + Nicotinamide D-ribonucleotide <=> Diphosphate + NAD+ (R00137, EC 2.7.7.18). Catalysed by nicotinate-nucleotide adenylyltransferase: nadD.
* Nicotinamide D-ribonucleotide <=> Nicotinate D-ribonucleotide. Nicotinamide D-ribonucleotide + H2O <=> Nicotinate D-ribonucleotide + Ammonia (R02322, EC 3.5.1.42). Catalysed by nicotinamide-nucleotide amidase: FFU37_11445.
* Deoxycytidine <=> Deoxyuridine. Deoxycytidine + H2O <=> Deoxyuridine + Ammonia (R02485, EC 3.5.4.5). Catalysed by cytidine deaminase: cdd.
* Deoxyuridine <=> dUMP. ATP + Deoxyuridine <=> ADP + dUMP (R02099, EC 2.7.1.21). Catalysed by thymidine kinase: FFU37_19415.
* Deoxyuridine <=> dUMP. dUMP + H2O <=> Deoxyuridine + Orthophosphate (R02102, EC 3.1.3.5, 3.1.3.-). Catalysed by 5'/3'-nucleotidase: surE; pyrimidine 5'-nucleotidase: FFU37_01775; 5'-nucleotidase / UDP-sugar diphosphatase: FFU37_10745, FFU37_19680.
* Deoxyuridine <=> Uracil. Deoxyuridine + Orthophosphate <=> Uracil + 2-Deoxy-D-ribose 1-phosphate (R02484, EC 2.4.2.3, 2.4.2.1). Catalysed by uridine phosphorylase: FFU37_19545; purine-nucleoside phosphorylase: deoD.
* (R)-Lactaldehyde <=> Methylglyoxal. (R)-Lactaldehyde + NAD+ <=> Methylglyoxal + NADH + H+ (R02527, EC 1.1.1.79). Catalysed by glyoxylate/hydroxypyruvate reductase: FFU37_10670.
* (R)-S-Lactoylglutathione <=> Methylglyoxal. (R)-S-Lactoylglutathione <=> Glutathione + Methylglyoxal (R02530, EC 4.4.1.5). Catalysed by lactoylglutathione lyase: gloA (FFU37_06985), gloA (FFU37_09510).
* beta-D-Fructose 6-phosphate <=> alpha-D-Glucose 6-phosphate. alpha-D-Glucose 6-phosphate <=> beta-D-Fructose 6-phosphate (R02740, EC 5.3.1.9). Catalysed by glucose-6-phosphate isomerase: FFU37_09225.
* 2-Deoxy-D-ribose 1-phosphate <=> 2-Deoxy-D-ribose 5-phosphate (R02749, EC 5.4.2.7). Catalysed by phosphopentomutase: FFU37_17760.
* 2-Deoxy-D-ribose 5-phosphate <=> D-Glyceraldehyde 3-phosphate. 2-Deoxy-D-ribose 5-phosphate <=> D-Glyceraldehyde 3-phosphate + Acetaldehyde (R01066, EC 4.1.2.4). Catalysed by deoxyribose-phosphate aldolase: deoC (FFU37_16740).
* 3-Oxoacyl-[acyl-carrier protein] <=> (3R)-3-Hydroxyacyl-[acyl-carrier protein]. (3R)-3-Hydroxyacyl-[acyl-carrier protein] + NADP+ <=> 3-Oxoacyl-[acyl-carrier protein] + NADPH + H+ (R02767, EC 1.1.1.100). Catalysed by 3-oxoacyl-[acyl-carrier protein] reductase: fabG, FFU37_06505.
* (3R)-3-Hydroxyacyl-[acyl-carrier protein] <=> trans-2,3-Dehydroacyl-[acyl-carrier protein]. (3R)-3-Hydroxyacyl-[acyl-carrier protein] <=> trans-2,3-Dehydroacyl-[acyl-carrier protein] + H2O (R10208, EC 4.2.1.59). Catalysed by 3-hydroxyacyl-[acyl-carrier protein] dehydratase / trans-2-decenoyl-[acyl-carrier protein] isomerase: fabA; 3-hydroxyacyl-[acyl-carrier-protein] dehydratase: fabZ.
* UDP-N-acetylmuramoyl-L-alanine <=> UDP-N-acetylmuramoyl-L-alanyl-D-glutamate. ATP + UDP-N-acetylmuramoyl-L-alanine + D-Glutamate <=> ADP + Orthophosphate + UDP-N-acetylmuramoyl-L-alanyl-D-glutamate (R02783, EC 6.3.2.9). Catalysed by UDP-N-acetylmuramoylalanine--D-glutamate ligase: murD (FFU37_01730).
* UDP-N-acetylmuramoyl-L-alanyl-gamma-D-glutamyl-L-lysine <=> UDPMurNAc(oyl-L-Ala-D-gamma-Glu-L-Lys-D-Ala-D-Ala). ATP + UDP-N-acetylmuramoyl-L-alanyl-gamma-D-glutamyl-L-lysine + D-Alanyl-D-alanine <=> ADP + Orthophosphate + UDPMurNAc(oyl-L-Ala-D-gamma-Glu-L-Lys-D-Ala-D-Ala) (R04573, EC 6.3.2.10). Catalysed by UDP-N-acetylmuramoyl-tripeptide--D-alanyl-D-alanine ligase: murF.
* UDPMurNAc(oyl-L-Ala-D-gamma-Glu-L-Lys-D-Ala-D-Ala) <=> MurAc(oyl-L-Ala-D-gamma-Glu-L-Lys-D-Ala-D-Ala)-diphospho-undecaprenol. UDPMurNAc(oyl-L-Ala-D-gamma-Glu-L-Lys-D-Ala-D-Ala) + di-trans,poly-cis-Undecaprenyl phosphate <=> UMP + MurAc(oyl-L-Ala-D-gamma-Glu-L-Lys-D-Ala-D-Ala)-diphospho-undecaprenol (R05629, EC 2.7.8.13). Catalysed by phospho-N-acetylmuramoyl-pentapeptide-transferase: mraY.
* MurAc(oyl-L-Ala-D-gamma-Glu-L-Lys-D-Ala-D-Ala)-diphospho-undecaprenol <=> Undecaprenyl-diphospho-N-acetylmuramoyl-(N-acetylglucosamine)-L-alanyl-gamma-D-glutamyl-L-lysyl-D-alanyl-D-alanine. MurAc(oyl-L-Ala-D-gamma-Glu-L-Lys-D-Ala-D-Ala)-diphospho-undecaprenol + UDP-N-acetyl-alpha-D-glucosamine <=> Undecaprenyl-diphospho-N-acetylmuramoyl-(N-acetylglucosamine)-L-alanyl-gamma-D-glutamyl-L-lysyl-D-alanyl-D-alanine + UDP (R05662, EC 2.4.1.227). Catalysed by UDP-N-acetylglucosamine--N-acetylmuramyl-(pentapeptide) pyrophosphoryl-undecaprenol N-acetylglucosamine transferase: murG.
* XTP <=> Xanthosine 5'-phosphate. XTP + H2O <=> Xanthosine 5'-phosphate + Diphosphate (R02720, EC 3.6.1.66). Catalysed by XTP/dITP diphosphohydrolase: FFU37_13000.
* Pantetheine <=> Pantetheine 4'-phosphate. ATP + Pantetheine <=> ADP + Pantetheine 4'-phosphate (R02971, EC 2.7.1.33). Catalysed by type III pantothenate kinase: FFU37_16080.
* Leukotriene B4 <=> Leukotriene A4. Leukotriene A4 + H2O <=> Leukotriene B4 (R03057, EC 3.3.2.6). Catalysed by leukotriene-A4 hydrolase: FFU37_16065.
* UDP-N-acetylmuramoyl-L-alanine <=> UDP-N-acetylmuramate. ATP + UDP-N-acetylmuramate + L-Alanine <=> ADP + Orthophosphate + UDP-N-acetylmuramoyl-L-alanine (R03193, EC 6.3.2.8). Catalysed by UDP-N-acetylmuramate--alanine ligase: murC (FFU37_01745).
* O-Acetyl-L-homoserine <=> L-Cystathionine. O-Acetyl-L-homoserine + L-Cysteine <=> L-Cystathionine + Acetate (R03217, EC 2.5.1.48). Catalysed by cystathionine gamma-synthase: metB.
* 3'-AMP <=> Adenosine. 3'-AMP + H2O <=> Adenosine + Orthophosphate (R01562, EC 3.1.3.6). Catalysed by 5'/3'-nucleotidase: surE.
* 3'-UMP <=> Uridine. 3'-UMP + H2O <=> Uridine + Orthophosphate (R01877, EC 3.1.3.6). Catalysed by 5'/3'-nucleotidase: surE.
* Carbamate <=> Carbamoyl phosphate. ATP + Carbamate <=> ADP + Carbamoyl phosphate (R01395, EC 6.3.5.5). Catalysed by carbamoyl-phosphate synthase large subunit: carB; carbamoyl-phosphate synthase small subunit: carA.
* L-Selenocysteine <=> L-Alanine + Hydrogen selenide. L-Selenocysteine + Reduced acceptor <=> Hydrogen selenide + L-Alanine + Acceptor (R03599, EC 4.4.1.16). Catalysed by cysteine desulfurase / selenocysteine lyase: sufS (FFU37_07275).
* Linoleate <=> Phosphatidylcholine. Phosphatidylcholine + H2O <=> 1-Acyl-sn-glycero-3-phosphocholine + Linoleate (R07064, EC 3.1.1.4). Catalysed by phospholipase A1/A2: FFU37_16335.
* Glutaminyl-tRNA <=> L-Glutamine. ATP + L-Glutamine + tRNA(Gln) <=> AMP + Diphosphate + Glutaminyl-tRNA (R03652, EC 6.1.1.18). Catalysed by glutaminyl-tRNA synthetase: glnS (FFU37_07220).
* Phylloquinone <=> Phylloquinol. Phylloquinone + NADH + H+ <=> Phylloquinol + NAD+ (R03816, EC 1.6.5.2). Catalysed by NAD(P)H dehydrogenase (quinone): wrbA.
* 3'-CMP <=> Cytidine. 3'-CMP + H2O <=> Cytidine + Orthophosphate (R02370, EC 3.1.3.6). Catalysed by 5'/3'-nucleotidase: surE.
* 3-Hydroxyisovaleryl-CoA <=> 3-Methylcrotonyl-CoA. 3-Hydroxyisovaleryl-CoA <=> 3-Methylcrotonyl-CoA + H2O (R04137, EC 4.2.1.17). Catalysed by 3-hydroxyacyl-CoA dehydrogenase / enoyl-CoA hydratase / 3-hydroxybutyryl-CoA epimerase: fadJ; 3-hydroxyacyl-CoA dehydrogenase / enoyl-CoA hydratase / 3-hydroxybutyryl-CoA epimerase / enoyl-CoA isomerase: fadB.
* alpha-D-Galactosyl-(1->4)-beta-D-galactosyl-(1->4)-beta-D-glucosyl-(1<->1)-ceramide <=> Lactosylceramide. alpha-D-Galactosyl-(1->4)-beta-D-galactosyl-(1->4)-beta-D-glucosyl-(1<->1)-ceramide + H2O <=> D-Galactose + Lactosylceramide (R03618, EC 3.2.1.22). Catalysed by alpha-galactosidase: FFU37_16440.
* (2S,3S)-3-Hydroxy-2-methylbutanoyl-CoA <=> 2-Methylacetoacetyl-CoA. (2S,3S)-3-Hydroxy-2-methylbutanoyl-CoA + NAD+ <=> 2-Methylacetoacetyl-CoA + NADH + H+ (R04203, EC 1.1.1.35). Catalysed by 3-hydroxyacyl-CoA dehydrogenase / enoyl-CoA hydratase / 3-hydroxybutyryl-CoA epimerase: fadJ; 3-hydroxyacyl-CoA dehydrogenase / enoyl-CoA hydratase / 3-hydroxybutyryl-CoA epimerase / enoyl-CoA isomerase: fadB.
* (2S,3S)-3-Hydroxy-2-methylbutanoyl-CoA <=> 2-Methylbut-2-enoyl-CoA. (2S,3S)-3-Hydroxy-2-methylbutanoyl-CoA <=> 2-Methylbut-2-enoyl-CoA + H2O (R04204, EC 4.2.1.17). Catalysed by 3-hydroxyacyl-CoA dehydrogenase / enoyl-CoA hydratase / 3-hydroxybutyryl-CoA epimerase: fadJ; 3-hydroxyacyl-CoA dehydrogenase / enoyl-CoA hydratase / 3-hydroxybutyryl-CoA epimerase / enoyl-CoA isomerase: fadB.
* L-Selenocysteine <=> L-Selenocystathionine. O-Phosphorylhomoserine + L-Selenocysteine <=> L-Selenocystathionine + Orthophosphate (R04944, EC 2.5.1.48). Catalysed by cystathionine gamma-synthase: metB.
* L-Selenocystathionine <=> Selenohomocysteine. L-Selenocystathionine + H2O <=> Selenohomocysteine + Ammonia + Pyruvate (R04941, EC 4.4.1.13). Catalysed by cysteine-S-conjugate beta-lyase: FFU37_04475.
* Selenohomocysteine <=> L-Selenomethionine. Selenohomocysteine + 5-Methyltetrahydropteroyltri-L-glutamate <=> L-Selenomethionine + Tetrahydropteroyltri-L-glutamate (R09365, EC 2.1.1.13, 2.1.1.14). Catalysed by 5-methyltetrahydrofolate--homocysteine methyltransferase: metH, FFU37_11065; 5-methyltetrahydropteroyltriglutamate--homocysteine methyltransferase: FFU37_06570.
* L-Selenomethionine <=> Methaneselenol. L-Selenomethionine + H2O <=> Methaneselenol + Ammonia + 2-Oxobutanoate (R04770, EC 4.4.1.11). Catalysed by methionine-gamma-lyase: megL.
* L-Selenomethionine <=> Selenomethionyl-tRNA(Met). ATP + L-Selenomethionine + tRNA(Met) <=> AMP + Diphosphate + Selenomethionyl-tRNA(Met) (R04773, EC 6.1.1.10). Catalysed by methionyl-tRNA synthetase: metG (FFU37_05690).
* L-Selenocysteine <=> L-Selenocystathionine. O-Succinyl-L-homoserine + L-Selenocysteine <=> L-Selenocystathionine + Succinate (R04946, EC 2.5.1.48). Catalysed by cystathionine gamma-synthase: metB.
* Guanosine 3'-phosphate <=> Guanosine. Guanosine 3'-phosphate + H2O <=> Guanosine + Orthophosphate (R02148, EC 3.1.3.6). Catalysed by 5'/3'-nucleotidase: surE.
* trans-3-Chloroallyl aldehyde <=> trans-3-Chloro-2-propene-1-ol. trans-3-Chloro-2-propene-1-ol + NAD+ <=> trans-3-Chloroallyl aldehyde + NADH + H+ (R05233, EC 1.1.1.1). Catalysed by S-(hydroxymethyl)glutathione dehydrogenase / alcohol dehydrogenase: FFU37_06065; alcohol dehydrogenase, propanol-preferring: adhP.
* cis-3-Chloroallyl aldehyde <=> cis-3-Chloro-2-propene-1-ol. cis-3-Chloro-2-propene-1-ol + NAD+ <=> cis-3-Chloroallyl aldehyde + NADH + H+ (R05234, EC 1.1.1.1). Catalysed by S-(hydroxymethyl)glutathione dehydrogenase / alcohol dehydrogenase: FFU37_06065; alcohol dehydrogenase, propanol-preferring: adhP.
* Chloroacetic acid <=> Glycolate. Chloroacetic acid + H2O <=> Glycolate + Hydrochloric acid (R05287, EC 3.8.1.2). Catalysed by 2-haloacid dehalogenase: FFU37_05205, FFU37_17420.
* cis-2-Chloro-4-carboxymethylenebut-2-en-1,4-olide <=> 2-Chloromaleylacetate. cis-2-Chloro-4-carboxymethylenebut-2-en-1,4-olide + H2O <=> 2-Chloromaleylacetate (R05511, EC 3.1.1.45). Catalysed by carboxymethylenebutenolidase: FFU37_10840.
* Reduced riboflavin <=> Riboflavin. Reduced riboflavin + NADP+ <=> Riboflavin + NADPH + H+ (R05707, EC 1.5.1.41). Catalysed by NAD(P)H-flavin reductase: FFU37_14830.
* L-Allothreonine <=> Glycine. L-Allothreonine <=> Glycine + Acetaldehyde (R06171, EC 4.1.2.48). Catalysed by threonine aldolase: ltaE.
* 1-(1-Alkenyl)-sn-glycero-3-phosphoethanolamine <=> O-1-Alk-1-enyl-2-acyl-sn-glycero-3-phosphoethanolamine. O-1-Alk-1-enyl-2-acyl-sn-glycero-3-phosphoethanolamine + H2O <=> 1-(1-Alkenyl)-sn-glycero-3-phosphoethanolamine + Carboxylate (R07379, EC 3.1.1.4). Catalysed by phospholipase A1/A2: FFU37_16335.
* 4-Fluoromuconolactone <=> 2-Maleylacetate. 4-Fluoromuconolactone + H2O <=> 2-Maleylacetate + Hydrofluoric acid (R08121, EC 3.1.1.45). Catalysed by carboxymethylenebutenolidase: FFU37_10840.
* Reduced riboflavin <=> Riboflavin. Reduced riboflavin + NAD+ <=> Riboflavin + NADH + H+ (R09750, EC 1.5.1.41). Catalysed by NAD(P)H-flavin reductase: FFU37_14830.
* scyllo-Inositol <=> 2,4,6/3,5-Pentahydroxycyclohexanone. scyllo-Inositol + NADP+ <=> 2,4,6/3,5-Pentahydroxycyclohexanone + NADPH + H+ (R09954, EC 1.1.1.-). Catalysed by scyllo-inositol 2-dehydrogenase (NADP+): FFU37_19220.
* Linamarin <=> Acetone cyanohydrin. Linamarin + H2O <=> Acetone cyanohydrin + beta-D-Glucose (R10040, EC 3.2.1.21). Catalysed by beta-glucosidase: FFU37_08205, FFU37_08355; beta-glucosidase: FFU37_08215, FFU37_08360.
* (S)-2-Aminobutanoate <=> 2-Oxobutanoate. (S)-2-Aminobutanoate + 2-Oxoglutarate <=> 2-Oxobutanoate + L-Glutamate (R10991, EC 2.6.1.42). Catalysed by branched-chain amino acid aminotransferase: FFU37_08260.
* (S)-2-Aminobutanoate <=> gamma-L-Glutamyl-L-2-aminobutyrate. ATP + L-Glutamate + (S)-2-Aminobutanoate <=> ADP + Orthophosphate + gamma-L-Glutamyl-L-2-aminobutyrate (R10993, EC 6.3.2.2). Catalysed by glutamate---cysteine ligase: FFU37_10540.
* gamma-L-Glutamyl-L-2-aminobutyrate <=> Ophthalmate. ATP + gamma-L-Glutamyl-L-2-aminobutyrate + Glycine <=> ADP + Orthophosphate + Ophthalmate (R10994, EC 6.3.2.3). Catalysed by glutathione synthase: gshB.
* Oxamate <=> Oxalate. Oxamate + H2O <=> Oxalate + Ammonia (R11617, EC 3.5.1.126). Catalysed by oxamate amidohydrolase: FFU37_18825.
* H. pylori KDO2-lipid IVA <=> Stearoyl-KDO2-lipid IVA. Octadecanoyl-[acyl-carrier protein] + H. pylori KDO2-lipid IVA <=> Stearoyl-KDO2-lipid IVA + Acyl-carrier protein (R12193, EC 2.3.1.-). Catalysed by Kdo2-lipid IVA lauroyltransferase/acyltransferase: lpxL.
* Acyl-[acyl-carrier protein] <=> Acyl phosphate. Acyl-[acyl-carrier protein] + Orthophosphate <=> Acyl phosphate + Acyl-carrier protein (R12240, EC 2.3.1.274). Catalysed by phosphate acyltransferase: plsX (FFU37_05310).
* Daidzin <=> Daidzein. Daidzin + H2O <=> Daidzein + beta-D-Glucose (R13051, EC 3.2.1.21). Catalysed by beta-glucosidase: FFU37_08205, FFU37_08355; beta-glucosidase: FFU37_08215, FFU37_08360.
* Acyl-[acyl-carrier protein] + Malonyl-[acyl-carrier protein] <=> 3-Oxoacyl-[acyl-carrier protein] + CO2 + Acyl-carrier protein (R02768, EC 2.3.1.179, 2.3.1.41). Catalysed by 3-oxoacyl-[acyl-carrier-protein] synthase I: fabB; 3-oxoacyl-[acyl-carrier-protein] synthase II: fabF.

[Other genes on the map]
* ccoN (FFU37_05155): cytochrome-c oxidase, cbb3-type subunit I [K00404; EC 7.1.1.9]
* ccoO (FFU37_05150): cytochrome-c oxidase, cbb3-type subunit II [K00405]
* ccoP (FFU37_05140): cytochrome-c oxidase, cbb3-type subunit III [K00406]
* FFU37_05145: CcoQ/FixQ family Cbb3-type cytochrome c oxidase assembly chaperone [K00407]
* petA (FFU37_01575): ubiquinol-cytochrome c reductase iron-sulfur subunit [K00411; EC 7.1.1.8]
* FFU37_01580: cytochrome b [K00412]
* FFU37_01585: cytochrome c1 [K00413]
* cydX (FFU37_03960): cytochrome bd-I oxidase subunit CydX [K00424; EC 7.1.1.7]
* FFU37_16175: acyl-CoA desaturase [K00507; EC 1.14.19.1]
* FFU37_19015: plasma-membrane proton-efflux P-type ATPase [K01535; EC 7.1.2.1]
* atpB (FFU37_15385): F0F1 ATP synthase subunit A [K02108]
* atpF (FFU37_15375): F0F1 ATP synthase subunit B [K02109]
* atpE (FFU37_15380): F0F1 ATP synthase subunit C [K02110]
* atpA (FFU37_15365): F0F1 ATP synthase subunit alpha [K02111; EC 7.1.2.2, 7.2.2.1]
* atpD (FFU37_15355): F0F1 ATP synthase subunit beta [K02112; EC 7.1.2.2, 7.2.2.1]
* atpH (FFU37_15370): F0F1 ATP synthase subunit delta [K02113]
* atpC (FFU37_15350): F0F1 ATP synthase subunit epsilon [K02114]
* atpG (FFU37_15360): F0F1 ATP synthase subunit gamma [K02115]
* FFU37_14640: cytochrome c oxidase assembly protein [K02258]
* ctaD (FFU37_14645): cytochrome c oxidase subunit I [K02274; EC 7.1.1.9]
* coxB (FFU37_14650): cytochrome c oxidase subunit II [K02275; EC 7.1.1.9]
* FFU37_14635: cytochrome c oxidase subunit 3 [K02276; EC 7.1.1.9]
* cyoC (FFU37_11150): cytochrome o ubiquinol oxidase subunit III [K02299]
* cyoD (FFU37_11145): cytochrome o ubiquinol oxidase subunit IV [K02300]
* FFU37_01710: peptidoglycan glycosyltransferase FtsI [K03587; EC 3.4.16.4]
* FFU37_17940: NAD(P)/FAD-dependent oxidoreductase [K03885; EC 1.6.5.9]
* mrcB (FFU37_11285): penicillin-binding protein 1B [K05365; EC 2.4.99.28, 3.4.16.4]
* FFU37_00545: PBP1A family penicillin-binding protein [K05366; EC 2.4.99.28, 3.4.16.4]
* mrdA (FFU37_09970): penicillin-binding protein 2 [K05515; EC 3.4.16.4]
* FFU37_09985: D-alanyl-D-alanine carboxypeptidase [K07258; EC 3.4.16.4]
* FFU37_12650: penicillin binding protein PBP4B [K21469; EC 3.4.16.4]
* FFU37_08265: acyl-CoA desaturase [K22769; EC 1.14.19.-]
* FFU37_08270: iron-sulfur cluster-binding domain-containing protein [K22770]
* FFU37_13260: AGE family epimerase/isomerase [K29027; EC 5.3.1.7]

[Modules complete in this genome]
* Valine/isoleucine biosynthesis, pyruvate => valine / 2-oxobutanoate => isoleucine (M00019)
* Serine biosynthesis, glycerate-3P => serine (M00020)
* Cysteine biosynthesis, serine => cysteine (M00021)
* Shikimate pathway, phosphoenolpyruvate + erythrose-4P => chorismate (M00022)
* Tryptophan biosynthesis, chorismate => tryptophan (M00023)
* Riboflavin biosynthesis, plants and bacteria, GTP => riboflavin/FMN/FAD (M00125)
* Tetrahydrofolate biosynthesis, GTP => THF (M00126)
* Histidine biosynthesis, PRPP => histidine (M00026)
* Ornithine biosynthesis, glutamate => ornithine (M00028)
* De novo purine biosynthesis, PRPP + glutamine => IMP (M00048)
* Adenine ribonucleotide biosynthesis, IMP => ADP,ATP (M00049)
* Guanine ribonucleotide biosynthesis, IMP => GDP,GTP (M00050)
* Pyrimidine ribonucleotide biosynthesis, UMP => UDP/UTP,CDP/CTP (M00052)
* Cytochrome c oxidase, cbb3-type (M00156)
* Deoxyribonucleotide biosynthesis, ADP/GDP/CDP/UDP => dATP/dGTP/dCTP/dUTP (M00053)
* Leucine degradation, leucine => acetoacetate + acetyl-CoA (M00036)
* beta-Oxidation, acyl-CoA synthesis (M00086)
* Polyamine biosynthesis, arginine => agmatine => putrescine => spermidine (M00133)
* CMP-KDO biosynthesis, ribulose-5P => CMP-KDO (M00063)
* Cytochrome bd ubiquinol oxidase (M00153)
* Histidine degradation, histidine => N-formiminoglutamate => glutamate (M00045)
* Succinate dehydrogenase, prokaryotes (M00149)
* Citrate cycle, first carbon oxidation, oxaloacetate => 2-oxoglutarate (M00010)
* Citrate cycle, second carbon oxidation, 2-oxoglutarate => oxaloacetate (M00011)
* Glyoxylate cycle (M00012)
* Glycolysis, core module involving three-carbon compounds (M00002)
* Gluconeogenesis, oxaloacetate => fructose-6P (M00003)
* Pentose phosphate pathway (Pentose phosphate cycle) (M00004)
* PRPP biosynthesis, ribose-5P => PRPP (M00005)
* Pentose phosphate pathway, oxidative phase, glucose-6P => ribulose-5P (M00006)
* NAD biosynthesis, aspartate => quinolinate => NAD (M00115)
* Ubiquinone biosynthesis, prokaryotes, chorismate (+ polyprenyl-PP) => ubiquinol (M00117)
* Glutathione biosynthesis, glutamate => glutathione (M00118)
* Pentose phosphate pathway, non-oxidative phase, fructose-6P => ribose-5P (M00007)
* Entner-Doudoroff pathway, glucose-6P => glyceraldehyde-3P + pyruvate (M00008)
* Citrate cycle (TCA cycle, Krebs cycle) (M00009)
* Proline biosynthesis, glutamate => proline (M00015)
* Lysine biosynthesis, succinyl-DAP pathway, aspartate => lysine (M00016)
* Methionine biosynthesis, aspartate => homoserine => methionine (M00017)
* Threonine biosynthesis, aspartate => homoserine => threonine (M00018)
* Coenzyme A biosynthesis, pantothenate => CoA (M00120)
* Heme biosynthesis, plants and bacteria, glutamate => heme (M00121)
* Biotin biosynthesis, pimeloyl-ACP/CoA => biotin (M00123)
* Pyridoxal phosphate biosynthesis, erythrose-4P => pyridoxal-P (M00124)
* Assimilatory sulfate reduction, sulfate => H2S (M00176)
* Cytochrome bc1 complex respiratory unit (M00151)
* Cytochrome c oxidase, prokaryotes (M00155)
* UDP-Glc biosynthesis, Glc => UDP-Glc (M00549)
* Betaine biosynthesis, choline => betaine (M00555)
* Glycine cleavage system (M00621)
* Galactose degradation, Leloir pathway, galactose => alpha-D-glucose-1P (M00632)
* Cytochrome o ubiquinol oxidase (M00417)
* UDP-Gal biosynthesis, Gal => UDP-Gal (M00554)
* Isoleucine biosynthesis, threonine => 2-oxobutanoate => isoleucine (M00570)
* F-type ATPase, prokaryotes and chloroplasts (M00157)
* Phosphate acetyltransferase-acetate kinase pathway, acetyl-CoA => acetate (M00579)
* Leucine biosynthesis, 2-oxoisovalerate => 2-oxoisocaproate (M00432)
* Fatty acid biosynthesis, initiation (M00082)
* Fatty acid biosynthesis, elongation (M00083)
* CAM (Crassulacean acid metabolism), dark (M00168)
* Pyruvate oxidation, pyruvate => acetyl-CoA (M00307)
* beta-Oxidation (M00087)
* Phosphatidylethanolamine (PE) biosynthesis, PA => PS => PE (M00093)
* Arginine biosynthesis, ornithine => arginine (M00844)
* Siroheme biosynthesis, glutamyl-tRNA => siroheme (M00846)
* Glycogen degradation, glycogen => glucose-6P (M00855)
* Glycogen biosynthesis, glucose-1P => glycogen/starch (M00854)
* Lipoic acid biosynthesis, plants and bacteria, octanoyl-ACP => dihydrolipoyl-E2/H (M00881)
* Molybdenum cofactor biosynthesis, GTP => molybdenum cofactor (M00880)
* Proline degradation, proline => glutamate (M00970)
* Guanine ribonucleotide degradation, GMP => Urate (M00959)
* UDP-GlcNAc biosynthesis, prokaryotes, Fru-6P => UDP-GlcNAc (M00909)
* Adenine ribonucleotide degradation, AMP => Urate (M00958)
* UDP-MurNAc biosynthesis, Fru-6P => UDP-MurNAc (M00995)
* GDP-L-Fuc biosynthesis, GDP-Man => GDP-L-Fuc (M01016)
* UDP-QuiNAc biosynthesis, UDP-GlcNAc => UDP-QuiNAc (M01009)
* UDP-MurNAc biosynthesis, anhMurNAc => UDP-MurNAc (M00996)
* Methylcitrate cycle (M00982)
* GDP-Man biosynthesis, Fru-6P => GDP-Man (M01000)

[Related pathways]
* Glycolysis / Gluconeogenesis; Citrate cycle (TCA cycle); Pentose phosphate pathway; Pentose and glucuronate interconversions; Fructose and mannose metabolism; Galactose metabolism; Ascorbate and aldarate metabolism; Fatty acid biosynthesis; Fatty acid degradation; Ubiquinone and other terpenoid-quinone biosynthesis; Oxidative phosphorylation; Arginine biosynthesis; Purine metabolism; Pyrimidine metabolism; Alanine, aspartate and glutamate metabolism; Glycine, serine and threonine metabolism; Monobactam biosynthesis; Cysteine and methionine metabolism; Valine, leucine and isoleucine degradation; Valine, leucine and isoleucine biosynthesis; Lysine biosynthesis; Lysine degradation; Arginine and proline metabolism; Carbapenem biosynthesis; Histidine metabolism; Tyrosine metabolism; Phenylalanine metabolism; Chlorocyclohexane and chlorobenzene degradation; Benzoate degradation; Fluorobenzoate degradation; Tryptophan metabolism; Phenylalanine, tyrosine and tryptophan biosynthesis; Novobiocin biosynthesis; beta-Alanine metabolism; Taurine and hypotaurine metabolism; Selenocompound metabolism; Cyanoamino acid metabolism; D-Amino acid metabolism; Glutathione metabolism; Starch and sucrose metabolism; Other glycan degradation; Amino sugar and nucleotide sugar metabolism; Streptomycin biosynthesis; Lipopolysaccharide biosynthesis; O-Antigen nucleotide sugar biosynthesis; Exopolysaccharide biosynthesis; Peptidoglycan biosynthesis; Teichoic acid biosynthesis; Glycerolipid metabolism; Inositol phosphate metabolism; Glycerophospholipid metabolism; Ether lipid metabolism; Arachidonic acid metabolism; alpha-Linolenic acid metabolism; Sphingolipid metabolism; Pyruvate metabolism; Toluene degradation; Chloroalkane and chloroalkene degradation; Naphthalene degradation; Aminobenzoate degradation; Glyoxylate and dicarboxylate metabolism; Nitrotoluene degradation; Propanoate metabolism; Styrene degradation; Butanoate metabolism; C5-Branched dibasic acid metabolism; One carbon pool by folate; Methane metabolism; Carbon fixation by Calvin cycle; Other carbon fixation pathways; Thiamine metabolism; Riboflavin metabolism; Vitamin B6 metabolism; Nicotinate and nicotinamide metabolism; Pantothenate and CoA biosynthesis; Biotin metabolism; Lipoic acid metabolism; Folate biosynthesis; Porphyrin metabolism; Terpenoid backbone biosynthesis; Pinene, camphor and geraniol degradation; Nitrogen metabolism; Sulfur metabolism; Caprolactam degradation; Degradation of flavonoids; Biosynthesis of various plant secondary metabolites; Biosynthesis of unsaturated fatty acids
